A KEGG organism pathway
Organism: Flavobacterium sp. CLA17 (Prokaryotes > Bacteria > Bacteroidota > Flavobacterium)
The steps and any description are KEGG's general ones. This genome's genes are matched to them by orthology.
Only part of this genome's gene assignments is listed here.

## Reactions
  Daidzin => Daidzein. Daidzin + H2O <=> Daidzein + beta-D-Glucose (R13051, EC 3.2.1.21). Catalysed by beta-glucosidase: HAV12_001955, HAV12_006850, HAV12_015155, HAV12_018565.
  Genistin => Genistein. Genistin + H2O <=> Genistein + beta-D-Glucose (R13052, EC 3.2.1.21). Catalysed by beta-glucosidase: HAV12_001955, HAV12_006850, HAV12_015155, HAV12_018565.
  Isoquercitrin => Quercetin. Isoquercitrin + H2O <=> Quercetin + beta-D-Glucose (R13065, EC 3.2.1.21). Catalysed by beta-glucosidase: HAV12_001955, HAV12_006850, HAV12_015155, HAV12_018565.
  Naringenin 7-O-beta-D-glucoside => Naringenin. Naringenin 7-O-beta-D-glucoside + H2O <=> Naringenin + beta-D-Glucose (R13081, EC 3.2.1.21). Catalysed by beta-glucosidase: HAV12_001955, HAV12_006850, HAV12_015155, HAV12_018565.

The pathway described above: Degradation of flavonoids - Flavobacterium sp. CLA17
KEGG pathway flav00946
Class: Metabolism > Biosynthesis of other secondary metabolites
